EMBL GEMs Bacillus infantis NRRL B 14911: Valine, leucine, and isoleucine metabolism
Organism: Bacillus infantis NRRL B 14911
19 reactions and 15 genes.
The model file names no subsystems; reactions are grouped by the subsystem or pathway that their identifiers have in BiGG, VMH, KEGG or MetaCyc, so a group may be only a fragment of its pathway.

1. 3-hydroxyisobutyryl-CoA hydrolase (3HBCOAHL), EC 3.1.2.4
   H2O + (S)-3-Hydroxyisobutyryl-CoA → CoA + H+ + 3-Hydroxy-2-methylpropanoate  (cytosol)

2. Acetolactate synthase (ACLS), EC 2.2.1.6
   H+ + 2 Pyruvate → (S)-2-Acetolactate + CO2  (cytosol)
   Genes: WP_009796042.1 and ilvN

3. Ketol-acid reductoisomerase (2,3-dihydroxy-3-methylbutanoate) (KARA1), EC 1.1.1.86
   (R)-2,3-Dihydroxy-3-methylbutanoate + NADP+ ⇌ (S)-2-Acetolactate + H+ + NADPH  (cytosol)
   Genes: ilvC

4. Acyl CoA dehydrogenase  isobutyryl CoA (ACOADH2), EC 1.3.99.2
   O2 + 2 Isobutyryl-CoA → 2 H2O + 2 2-Methylprop-2-enoyl-CoA  (cytosol)
   Genes: ACZZZ1_RS18105 or ACZZZ1_RS21130 or WP_009793728.1

5. Dihydroxy-acid dehydratase (2,3-dihydroxy-3-methylbutanoate) (DHAD1), EC 4.2.1.9
   (R)-2,3-Dihydroxy-3-methylbutanoate → 3-Methyl-2-oxobutanoate + H2O  (cytosol)
   Genes: ilvD

6. 2-isopropylmalate synthase (IPPS), EC 2.3.3.13
   3-Methyl-2-oxobutanoate + Acetyl-CoA + H2O → 3-Carboxy-3-hydroxy-4-methylpentanoate + CoA + H+  (cytosol)
   Genes: WP_022544245.1

7. 2-isopropylmalate hydratase (IPPMIb), EC 4.2.1.33
   2-Isopropylmaleate + H2O ⇌ 3-Carboxy-3-hydroxy-4-methylpentanoate  (cytosol)
   Genes: leuC and leuD

8. Valine dehydrogenase (VALDHr), EC 1.4.1.23, 1.4.1.9
   H2O + NAD+ + L-Valine ⇌ 3-Methyl-2-oxobutanoate + H+ + NADH + Ammonium  (cytosol)
   Genes: bcd

9. Valine transaminase (VALTA), EC 2.6.1.6
   2-Oxoglutarate + L-Valine ⇌ 3-Methyl-2-oxobutanoate + L-Glutamate  (cytosol)
   Genes: WP_022543841.1 or ilvE

10. Isoleucine transaminase (ILETA), EC 2.6.1.42
   2-Oxoglutarate + L-Isoleucine ⇌ (S)-3-Methyl-2-oxopentanoate + L-Glutamate  (cytosol)
   Genes: WP_022543841.1 or ilvE

11. Leucine transaminase (LEUTA), EC 2.6.1.67
   2-Oxoglutarate + L-Leucine ⇌ 4-Methyl-2-oxopentanoate + L-Glutamate  (cytosol)
   Genes: WP_022543841.1 or ilvE

12. L leucine dehydrogenase (LLEUDr), EC 1.4.1.9
   H2O + L-Leucine + NAD+ ⇌ 4-Methyl-2-oxopentanoate + H+ + NADH + Ammonium  (cytosol)
   Genes: bcd

13. 3-isopropylmalate dehydrogenase (IPMD), EC 1.1.1.85
   3-Carboxy-2-hydroxy-4-methylpentanoate + NAD+ → 3-Carboxy-4-methyl-2-oxopentanoate + H+ + NADH  (cytosol)
   Genes: leuB

14. 2-Oxo-4-methyl-3-carboxypentanoate decarboxylation (OMCDC), EC 1.1.1.85
   3-Carboxy-4-methyl-2-oxopentanoate + H+ → 4-Methyl-2-oxopentanoate + CO2  (cytosol)
   Genes: none (spontaneous)

15. 3-isopropylmalate dehydratase (IPPMIa), EC 4.2.1.33
   3-Carboxy-2-hydroxy-4-methylpentanoate ⇌ 2-Isopropylmaleate + H2O  (cytosol)
   Genes: leuC and leuD

16. L-threonine deaminase (THRD_L), EC 4.3.1.19
   L-Threonine → 2-Oxobutanoate + Ammonium  (cytosol)
   Genes: ilvA

17. 2-aceto-2-hydroxybutanoate synthase (ACHBS), EC 2.2.1.6
   2-Oxobutanoate + H+ + Pyruvate → (S)-2-Aceto-2-hydroxybutanoate + CO2  (cytosol)
   Genes: WP_009796042.1 and ilvN

18. Ketol-acid reductoisomerase (2-Acetolactate) (KARA2), EC 1.1.1.86
   (S)-2-Aceto-2-hydroxybutanoate + H+ + NADPH ⇌ (R)-2,3-Dihydroxy-3-methylpentanoate + NADP+  (cytosol)
   Genes: ilvC

19. Dihydroxy-acid dehydratase (2,3-dihydroxy-3-methylpentanoate) (DHAD2), EC 4.2.1.9
   (R)-2,3-Dihydroxy-3-methylpentanoate → (S)-3-Methyl-2-oxopentanoate + H2O  (cytosol)
   Genes: ilvD

Genes: WP_009796042.1, ilvN, ACZZZ1_RS18105, ACZZZ1_RS21130, WP_009793728.1, ilvD, WP_022543841.1, ilvE, leuB, leuC, leuD, WP_022544245.1, ilvC, bcd, ilvA